Purine catabolism in Streptococcus agalactiae str Gottschalk 1003A
Subsystem of AGORA2 Streptococcus agalactiae str Gottschalk 1003A, a genome-scale metabolic model of Streptococcus agalactiae str Gottschalk 1003A, version 2.01. It holds 14 reactions and 17 genes.

- 5-amino-1-(5-phospho-D-ribosyl)imidazole-4-carboxylate + H+ -> 5-amino-1-(5-phospho-D-ribosyl)imidazole + CO2 in the cytosol. 5aizc decarboxylase (EC 4.1.1.21), encoded by (SAG0194_RS112410 and SAG0194_RS112415) or SAG0194_RS112410 or SAG0194_RS112415. MetaNetX MNXR81638.
- 5-Hydroxyisourate + H2O <-> 5-Hydroxy-2-oxo-4-ureido-2,5-dihydro-1H-imidazole-5-carboxylate + H+ in the cytosol. 5-Hydroxyisourate amidohydrolase, encoded by SAG0194_RS113350 or WP_000275479.1.
- Adenosine + H2O + H+ -> Inosine + Ammonium in the cytosol. Adenosine Deaminase (EC 3.5.4.4), encoded by SAG0194_RS113835 or WP_000189639.1. Rhea 24411; KEGG R01560; MetaNetX MNXR95432.
- Inosine + phosphate <-> Hypoxanthine + alpha-D-Ribose 1-phosphate in the cytosol. Purine-Nucleoside Phosphorylase (Inosine) (EC 2.4.2.1, 2.4.2.15), encoded by (SAG0194_RS118745 or SAG0194_RS118735) or (WP_001866071.1 or WP_000173383.1 or deoD). Rhea 27649; KEGG R01863; MetaNetX MNXR103347.
- Deoxyinosine + phosphate <-> 2-Deoxy-D-ribose 1-phosphate + Hypoxanthine in the cytosol. Purine-Nucleoside Phosphorylase (Deoxyinosine) (EC 2.4.2.1, 2.4.2.4), encoded by (SAG0194_RS118745 or SAG0194_RS118735) or (WP_000173383.1 or WP_001866071.1 or deoD). Rhea 27753; KEGG R02748; MetaNetX MNXR103348.
- 2-deoxyadenosine + phosphate <-> 2-Deoxy-D-ribose 1-phosphate + Adenine in the cytosol. Purine-Nucleoside Phosphorylase (Deoxyadenosine) (EC 2.4.2.1), encoded by (SAG0194_RS118735 or SAG0194_RS118745) or (deoD or WP_000173383.1 or WP_001866071.1). Rhea 27745; KEGG R02557; MetaNetX MNXR103344.
- Deoxyguanosine + phosphate <-> 2-Deoxy-D-ribose 1-phosphate + Guanine in the cytosol. Purine-Nucleoside Phosphorylase (Deoxyguanosine) (EC 2.4.2.1, 2.4.2.4), encoded by (SAG0194_RS118735 or SAG0194_RS118745) or (WP_001866071.1 or WP_000173383.1 or deoD). Rhea 27741; KEGG R01969; MetaNetX MNXR103346.
- Guanine + H2O + H+ -> Ammonium + Xanthine in the cytosol. Guanine Deaminase (EC 3.5.4.3), encoded by WP_000189639.1 or SAG0194_RS113835. Rhea 14668; KEGG R01676; MetaNetX MNXR100464.
- H2O + Xanthine <-> 5-Ureido-4-imidazole carboxylate + H+ in the cytosol. Xanthine hydrolysis, encoded by SAG0194_RS111630.
- 5-Phospho-alpha-D-ribose 1-diphosphate + Xanthine -> Diphosphate + Xanthosine 5-phosphate in the cytosol. xanthine phosphoribosyltransferase (EC 2.4.2.22, 2.4.2.8), encoded by (SAG0194_RS116030 or hpt) or (QOR44_RS05425 or SAG0194_RS119720). KEGG R02142; MetaNetX MNXR105243.
- Guanosine + phosphate <-> Guanine + alpha-D-Ribose 1-phosphate in the cytosol. Purine-Nucleoside Phosphorylase (Guanosine) (EC 2.4.2.1, 2.4.2.15), encoded by (SAG0194_RS118745 or SAG0194_RS118735) or (deoD or WP_000173383.1 or WP_001866071.1). Rhea 13236; KEGG R02147; MetaNetX MNXR103345.
- Nebularine + phosphate <-> Purine + alpha-D-Ribose 1-phosphate in the cytosol. Purine nucleoside:orthophosphate ribosyltransferase, encoded by deoD or WP_001866071.1 or WP_000173383.1.
- N-Formimidoylglycine <-> 4-Imidazolone + H2O + H+ in the cytosol. N-Formiminoglycine hydroxylase, encoded by SAG0194_RS111630.
- H2O + IMP -> Inosine + phosphate in the cytosol. 5-Nucleotidase (IMP) (EC 3.1.3.5, 3.1.3.99), encoded by SAG0194_RS115270. Rhea 27721; KEGG R01126; MetaNetX MNXR102030.

Genes: SAG0194_RS112410, SAG0194_RS112415, SAG0194_RS113350, WP_000275479.1, SAG0194_RS113835, WP_000189639.1, SAG0194_RS111630, SAG0194_RS115270, deoD, WP_001866071.1, WP_000173383.1, SAG0194_RS118735, SAG0194_RS118745, SAG0194_RS116030, hpt, QOR44_RS05425, SAG0194_RS119720